One subsystem of AGORA2 Helicobacter pylori GAM105Ai, a genome-scale metabolic model of Helicobacter pylori GAM105Ai, version 2.01: 3 reactions and 3 genes.
Reactions are grouped by the subsystem they have in other AGORA2 strains.

reaction | equation | compartment | EC | gene rule | PMID
Adenine Phosphoribosyltransferase | Adenine + 5-Phospho-alpha-D-ribose 1-diphosphate -> AMP + Diphosphate | cytoplasm | 2.4.2.7, 2.4.2.8 | HMPREF1394_RS04945 or WP_001006131.1 | -
Guanine Phosphoribosyltransferase | Guanine + 5-Phospho-alpha-D-ribose 1-diphosphate -> GMP + Diphosphate | cytoplasm | 2.4.2.22, 2.4.2.7, 2.4.2.8 | HMPREF1394_RS10490 | -
Hypoxanthine Phosphoribosyltransferase (Hypoxanthine) | Hypoxanthine + 5-Phospho-alpha-D-ribose 1-diphosphate -> IMP + Diphosphate | cytoplasm | 2.4.2.8 | - | -

Genes: HMPREF1394_RS04945, WP_001006131.1, HMPREF1394_RS10490

Subsystem: Nucleotide salvage pathway